One subsystem of Path2Models BMID000000142449, a genome-scale metabolic model of Staphylococcus aureus subsp. aureus HO 5096 0412: 2 reactions and 2 genes.
The model assigns no subsystems; reactions are grouped by the KEGG pathway of their KEGG reaction, so a group may be only a fragment of its pathway. Arrows are two-way because the pipeline did not curate directions.

- H(+) + NADH(2-) + trans-3-Chloroallyl aldehyde <-> 3-chloroprop-2-en-1-ol + NAD(+) in the intracellular. trans-3-Chloro-2-propene-1-ol:NAD+ oxidoreductase (EC 1.1.1.1), encoded by SAEMRSA15_01130 or SAEMRSA15_05330.
- H(+) + NADH(2-) + cis-3-Chloroallyl aldehyde <-> cis-3-chloroprop-2-en-1-ol + NAD(+) in the intracellular. cis-3-chloro-2-propene-1-ol:NAD+ oxidoreductase (EC 1.1.1.1), encoded by SAEMRSA15_01130 or SAEMRSA15_05330.

Subsystem: Chloroalkane and chloroalkene degradation